TCA cycle IV (2-oxoglutarate decarboxylase) in an organism or community that the file does not name
Subsystem of B22L (wtscott31/megasphaera-mjr8396c-gem), a genome-scale metabolic model of an organism or community that the file does not name. It holds 23 reactions and 4 genes.

1. acetyl-CoA:oxaloacetate C-acetyltransferase (thioester-hydrolysing), EC 2.3.3.3, 2.3.3.16, 2.3.3.1
   H2O + Acetyl-CoA + Oxaloacetate -> H+ + CoA + Citrate  (cytosol)
   Genes: NZ_CP007443_1_481

2. citrate hydroxymutase, EC 4.2.1.3
   Citrate <-> Isocitrate  (cytosol)
   Genes: NZ_CP007443_1_1113

3. Isocitrate:NADP+ oxidoreductase (decarboxylating), EC 1.1.1.42
   NADP + Isocitrate -> CO2 + NADPH + 2-Oxoglutarate  (cytosol)
   Genes: NZ_CP007443_1_832

4. Isocitrate:NADP+ oxidoreductase (decarboxylating), EC 1.1.1.42
   NADP + Isocitrate <-> H+ + NADPH + Oxalosuccinate  (cytosol)
   Genes: NZ_CP007443_1_832

5. oxalosuccinate carboxy-lyase (2-oxoglutarate-forming), EC 1.1.1.42
   H+ + Oxalosuccinate -> CO2 + 2-Oxoglutarate  (cytosol)
   Genes: NZ_CP007443_1_832

6. Isocitrate:NADP+ oxidoreductase, EC 1.1.1.42
   NADP + D-threo-Isocitric acid <-> H+ + NADPH + Oxalosuccinate  (cytosol)
   Genes: NZ_CP007443_1_832

7. Isocitrate:NADP+ oxidoreductase, EC 1.1.1.42
   NADP + D-erythro-Isocitric acid <-> H+ + NADPH + Oxalosuccinate  (cytosol)
   Genes: NZ_CP007443_1_832

8. isocitrate hydro-lyase (cis-aconitate-forming), EC 4.2.1.3
   Isocitrate <-> H2O + cis-Aconitate  (cytosol)
   Genes: NZ_CP007443_1_1113

9. citrate hydro-lyase (cis-aconitate-forming), EC 4.2.1.3
   Citrate <-> H2O + cis-Aconitate  (cytosol)
   Genes: NZ_CP007443_1_1113

10. isocitrate hydro-lyase (cis-aconitate-forming), EC 4.2.1.3
   D-threo-Isocitric acid <-> H2O + cis-Aconitate  (cytosol)
   Genes: NZ_CP007443_1_1113

11. isocitrate hydro-lyase (cis-aconitate-forming), EC 4.2.1.3
   D-erythro-Isocitric acid <-> H2O + cis-Aconitate  (cytosol)
   Genes: NZ_CP007443_1_1113

12. citrate hydroxymutase, EC 4.2.1.3
   Citrate <-> D-threo-Isocitric acid  (cytosol)
   Genes: NZ_CP007443_1_1113

13. Isocitrate:NADP+ oxidoreductase (decarboxylating), EC 1.1.1.42
   NADP + D-threo-Isocitric acid -> CO2 + NADPH + 2-Oxoglutarate  (cytosol)
   Genes: NZ_CP007443_1_832

14. citrate hydroxymutase, EC 4.2.1.3
   Citrate <-> D-erythro-Isocitric acid  (cytosol)
   Genes: NZ_CP007443_1_1113

15. Isocitrate:NADP+ oxidoreductase (decarboxylating), EC 1.1.1.42
   NADP + D-erythro-Isocitric acid -> CO2 + NADPH + 2-Oxoglutarate  (cytosol)
   Genes: NZ_CP007443_1_832

16. (S)-malate hydro-lyase (fumarate-forming), EC 4.2.1.2
   L-Malate <-> H2O + Fumarate  (cytosol)

17. fumarate reductase, EC 1.3.5.1
   Fumarate + Menaquinol 8 -> Succinate + Menaquinone 8  (cytosol)
   Genes: NZ_CP007443_1_614

18. fumarate reductase complex (i.e. FRD, involved in anaerobic respiration, repressed in aerobic respiration), EC 1.3.5.1
   Succinate + Ubiquinone-8 -> Fumarate + Ubiquinol-8  (cytosol)
   Genes: NZ_CP007443_1_614

19. fumarate reductase, EC 1.3.5.1
   Fumarate + 2-Demethylmenaquinol 8 -> Succinate + 2-Demethylmenaquinone 8  (cytosol)
   Genes: NZ_CP007443_1_614

20. Succinic dehydrogenase, EC 1.3.5.1
   Succinate + Ubiquinone-6 -> Fumarate + Ubiquinol-6  (cytosol)
   Genes: NZ_CP007443_1_614

21. fumarate reductase, EC 1.3.5.1
   Fumarate + Menaquinol6 -> Succinate + Menaquinone6  (cytosol)
   Genes: NZ_CP007443_1_614

22. succinate dehydrogenase (menaquinol 7:0 proton), EC 1.3.5.1
   Fumarate [cytosol] + mql7 [extracellular space] <-> Succinate [cytosol] + Menaquinone 7 [extracellular space]
   Genes: NZ_CP007443_1_614

23. succinate dehydrogenase (methylmenaquinol 7: 0proton), EC 1.3.5.1
   Fumarate [cytosol] + methymenaquinol 7 [extracellular space] -> Succinate [cytosol] + methylmenaquinone 7 [extracellular space]
   Genes: NZ_CP007443_1_614

Genes: NZ_CP007443_1_832, NZ_CP007443_1_481, NZ_CP007443_1_1113, NZ_CP007443_1_614